AGORA2 Acinetobacter baumannii NIPH 190: Glycine, serine, alanine, and threonine metabolism
Organism: Acinetobacter baumannii NIPH 190
22 reactions and 26 genes.

reaction | equation | compartment | EC | gene rule | PMID
AACTOOR: Aminoacetone:Oxygen Oxidoreductase (Deaminating) (Flavin-Containing) | ammonioacetone + H2O + O2 => Hydrogen peroxide + methylglyoxal + Ammonium | cytosol | 1.4.3.21, 1.4.3.4, 1.4.3.6 | F962_RS13815 | -
ASPKi: aspartate kinase, irreversible | L-aspartate + ATP => 4-Phospho-L-aspartate + ADP | cytosol | - | 1217640.3.2536.peg | -
ASAD: aspartate-semialdehyde dehydrogenase | L-Aspartate 4-semialdehyde + NADP+ + phosphate <=> 4-Phospho-L-aspartate + H+ + NADPH | cytosol | 1.2.1.11 | 1217640.3.3232_2.peg | -
CHOLD: choline dehydrogenase | Choline + NAD+ => betaine aldehyde + H+ + NADH | cytosol | 1.1.1.-, 1.1.1.1 | F962_RS18675 | -
BETALDHx: betaine-aldehyde dehydrogenase | betaine aldehyde + H2O + NAD+ => glycine betaine + 2 H+ + NADH | cytosol | 1.2.1.8 | F962_RS18670 | -
BETALDHy: betaine-aldehyde dehydrogenase | betaine aldehyde + H2O + NADP+ => glycine betaine + 2 H+ + NADPH | cytosol | 1.2.1.8 | F962_RS18670 | -
D_PROHOX: pro-D[c]:oxygen oxidoreductase (deaminating) | O2 + D-proline => 1-pyrroline-2-carboxylate + Hydrogen peroxide + H+ | cytosol | 1.4.3.3 | F962_RS16740 | -
GLYD: glycerate dehydrogenase | H+ + 3-hydroxypyruvate + NADH <=> D-glycerate + NAD+ | cytosol | 1.1.1.29 | F962_RS11820 | -
GLYDy: Glycerate dehydrogenase (NADP) | H+ + 3-hydroxypyruvate + NADPH <=> D-glycerate + NADP+ | cytosol | 1.1.1.79, 1.1.1.81 | F962_RS11820 | -
HSDx: homoserine dehydrogenase (NADH) | L-homoserine + NAD+ <=> L-Aspartate 4-semialdehyde + H+ + NADH | cytosol | 1.1.1.3 | 1217640.3.1950.peg or 1217640.3.3411.peg | -
HSDy: homoserine dehydrogenase (NADPH) | L-homoserine + NADP+ <=> L-Aspartate 4-semialdehyde + H+ + NADPH | cytosol | 1.1.1.3 | 1217640.3.1950.peg or 1217640.3.3411.peg | -
HSK: homoserine kinase | ATP + L-homoserine => ADP + H+ + O-phosphonato-L-homoserine(2-) | cytosol | 2.7.1.39 | 1217640.3.257_6.peg | -
THRS: Threonine Synthase | H2O + O-phosphonato-L-homoserine(2-) => phosphate + L-threonine | cytosol | 4.2.3.1 | 1217640.3.3412.peg | -
THRD_L: L-Threonine Deaminase | L-threonine => 2-Oxobutanoate + Ammonium | cytosol | 4.3.1.19 | 1217640.3.1653_1.peg or 1217640.3.664_1.peg | -
PGCDr: 3-Phospho-D-glycerateNAD+ 2-oxidoreductase | 3-Phospho-D-glycerate + NAD+ <=> 3-phosphonatooxypyruvate(3-) + H+ + NADH | cytosol | 1.1.1.95 | F962_RS07130 | -
PSERT: Phosphoserine Transaminase | 3-phosphonatooxypyruvate(3-) + L-glutamate => 2-Oxoglutarate + O-Phospho-L-serine | cytosol | 2.6.1.52 | 1217640.3.845_2.peg | -
PSP_L: Phosphoserine Phosphatase (L-Serine) | H2O + O-Phospho-L-serine => phosphate + L-serine | cytosol | 3.1.3.3 | 1217640.3.109_4.peg or 1217640.3.2320_4.peg or 1217640.3.3247_4.peg or 1217640.3.466_4.peg or 1217640.3.681_4.peg or 1217640.3.941_4.peg | -
GHMT2r: Glycine Hydroxymethyltransferase, Reversible | L-serine + 5,6,7,8-Tetrahydrofolate <=> Glycine + H2O + 5,10-Methylenetetrahydrofolate | cytosol | 2.1.2.1 | 1217640.3.1238.peg | -
GCCa: glycine-cleavage complex | Glycine + H+ + Lipoylprotein => S-Aminomethyldihydrolipoylprotein + CO2 | cytosol | 1.4.4.2 | F962_RS23335 | -
GCCb: glycine cleavage complex | S-Aminomethyldihydrolipoylprotein + 5,6,7,8-Tetrahydrofolate => Dihydrolipolprotein + 5,10-Methylenetetrahydrofolate + Ammonium | cytosol | 2.1.2.10 | F962_RS15600 and unknown gene | -
GCCc: glycine-cleavage complex | Dihydrolipolprotein + NAD+ => H+ + Lipoylprotein + NADH | cytosol | 1.8.1.4 | F962_RS08000 or (F962_RS23335 and F962_RS15600) or unknown genes and F962_RS15600) | -
SERD_D: d_Serine deaminase | D-serine => Ammonium + Pyruvate | cytosol | 4.3.1.18 | F962_RS18445 | -

Genes: F962_RS13815, 1217640.3.3232_2.peg, 1217640.3.2536.peg, F962_RS18670, F962_RS18675, F962_RS16740, F962_RS23335, F962_RS15600, F962_RS08000, 1217640.3.1238.peg, F962_RS11820, 1217640.3.1950.peg, 1217640.3.3411.peg, 1217640.3.257_6.peg, F962_RS07130, 1217640.3.845_2.peg, 1217640.3.109_4.peg, 1217640.3.2320_4.peg, 1217640.3.3247_4.peg, 1217640.3.466_4.peg, 1217640.3.681_4.peg, 1217640.3.941_4.peg, F962_RS18445, 1217640.3.1653_1.peg, 1217640.3.664_1.peg, 1217640.3.3412.peg